Degradation of aromatic compounds - Equus przewalskii (Przewalski's horse)
KEGG pathway epz01220
Organism: Equus przewalskii (Przewalski's horse) (Eukaryotes > Animals > Mammals > Perissodactyla)
Projected from a reference pathway through KEGG orthologs, so not all of it need apply to this organism.
Class: Pathway map

Microorganisms are known to be capable of degrading diverse chemical substances including man-made chemicals in the environment that are mostly aromatic compounds. This diagram illustrates combination patterns of reaction modules for biodegradation of aromatic compounds, consisting of three main types of ring dihydroxylation modules, followed by meta- or ortho-cleavage modules, together with an optional preprocessing module for converting methyl group to carboxyl group on the aromatic ring.

Reactions:
  epsilon-Caprolactone => 6-Hydroxyhexanoic acid. epsilon-Caprolactone + H2O <=> 6-Hydroxyhexanoic acid (R03751, EC 3.1.1.17). Catalysed by gluconolactonase: RGN (103541294).
  6-Hydroxyhexanoic acid => Adipate semialdehyde. 6-Hydroxyhexanoic acid + NADP+ <=> Adipate semialdehyde + NADPH + H+ (R05231, EC 1.1.1.2). Catalysed by alcohol dehydrogenase (NADP+): AKR1A1 (103551882).
  1-Hydroxymethylnaphthalene => 1-Naphthaldehyde. 1-Hydroxymethylnaphthalene + NAD+ <=> 1-Naphthaldehyde + NADH + H+ (R06917, EC 1.1.1.1). Catalysed by S-(hydroxymethyl)glutathione dehydrogenase / alcohol dehydrogenase: ADH5 (103553731).
  (2-Naphthyl)methanol => 2-Naphthaldehyde. (2-Naphthyl)methanol + NAD+ <=> 2-Naphthaldehyde + NADH + H+ (R06927, EC 1.1.1.1). Catalysed by S-(hydroxymethyl)glutathione dehydrogenase / alcohol dehydrogenase: ADH5.
